One subsystem of 2702.153 (emmamglass/bacterialvaginosis_interactions), a genome-scale metabolic model of Gardnerella vaginalis: 13 reactions and 14 genes.
The model file names no subsystems; reactions are grouped by the subsystem or pathway that their identifiers have in BiGG, VMH, KEGG or MetaCyc, so a group may be only a fragment of its pathway.
The model names genes by KEGG entries, such as scou:SCORR_v1c07590. These are probably homologs, not this organism's own genes.

- Ribose 1-phosphate <-> alpha-D-Ribose 5-phosphate in the cytosol. Phosphoglucomutase (EC 5.4.2.2, 5.4.2.7), encoded by scou:SCORR_v1c07590 or gva:HMPREF0424_0298.
- D-Xylulose5-phosphate + alpha-D-Ribose 5-phosphate <-> Glyceraldehyde3-phosphate + Sedoheptulose7-phosphate in the cytosol. Transketolase (EC 2.2.1.1), encoded by gva:HMPREF0424_0902.
- Sedoheptulose7-phosphate + Glyceraldehyde3-phosphate <-> D-fructose-6-phosphate + D-Erythrose4-phosphate in the cytosol. Transaldolase (EC 2.2.1.2), encoded by gvg:HMPREF0421_20790.
- D-Xylulose5-phosphate + D-Erythrose4-phosphate <-> Glyceraldehyde3-phosphate + 6-O-phosphonato-beta-D-fructofuranose in the cytosol. D-Fructose 6-phosphate:D-glyceraldehyde-3-phosphate glycolaldehyde transferase (EC 2.2.1.1), encoded by gva:HMPREF0424_0902.
- NADP + beta-D-Glucose 6-phosphate <-> NADPH + H+ + 6-phospho-D-glucono-1-5-lactone in the cytosol. 6-phosphoglucose dehydrogenase (EC 1.1.1.49), encoded by gva:HMPREF0424_0185.
- 6-phospho-D-glucono-1-5-lactone + H2O <-> 6-Phospho-D-gluconate + H+ in the cytosol. 6-Phosphogluconolactonase (EC 3.1.1.31), encoded by gva:HMPREF0424_0183.
- NADP + 6-Phospho-D-gluconate <-> NADPH + CO2 + D-Ribulose5-phosphate in the cytosol. Phosphogluconate Dehydrogenase (Decarboxylating) (EC 1.1.1.351, 1.1.1.44), encoded by gva:HMPREF0424_0180 or snu:SPNA45_01674.
- D-Ribulose5-phosphate <-> D-Xylulose5-phosphate in the cytosol. Erythrose-4-Phosphate Epimerase (EC 5.1.3.1), encoded by gvh:HMPREF9231_0758.
- Phosphate + D-Xylulose5-phosphate -> H2O + Glyceraldehyde3-phosphate + Acetylphosphate in the cytosol. D-Xylulose 5-Phosphate D-Glyceraldehyde-3-Phosphate-Lyase (Adding Phosphate; Acetyl-Phosphate-Forming) (EC 4.1.2.22, 4.1.2.9), encoded by gvg:HMPREF0421_20576.
- ribose-5-phosphate <-> D-Ribulose5-phosphate in the cytosol. 5-phosphoribose isomerase (EC 5.3.1.6), encoded by gva:HMPREF0424_0296.
- D-Ribose + ATP <-> ADP + H+ + ribose-5-phosphate in the cytosol. Ribokinase (EC 2.7.1.15), encoded by phau:PH4a_17015.
- ATP + ribose-5-phosphate <-> AMP + H+ + PRPP in the cytosol. 5-phosphoribose pyrophosphorylase (EC 2.7.6.1), encoded by gvh:HMPREF9231_0378 or gva:HMPREF0424_1015.
- deoxyribose-5-phosphate + ADP + H+ <-> Thyminose + ATP in the cytosol. Deoxyribokinase (EC 2.7.1.15), encoded by phau:PH4a_17015.

Genes: gvh:HMPREF9231_0378, gva:HMPREF0424_1015, gva:HMPREF0424_0183, gva:HMPREF0424_0180, snu:SPNA45_01674, scou:SCORR_v1c07590, gva:HMPREF0424_0298, gvh:HMPREF9231_0758, gvg:HMPREF0421_20790, gva:HMPREF0424_0902, gva:HMPREF0424_0296, gva:HMPREF0424_0185, phau:PH4a_17015, gvg:HMPREF0421_20576

Subsystem: Pentose phosphate pathway